1262874.0 (lanl/friendlyNets): genome-scale metabolic model of Eggerthella sp. CAG:1427
File 1262874.0.xml in the GitHub repository lanl/friendlyNets.

The model has 891 reactions, 916 metabolites and 498 genes. Metabolites by compartment: cytosol 855, extracellular space 61.
The model file names no subsystems; reactions are grouped by the subsystem or pathway that their identifiers have in BiGG, VMH, KEGG or MetaCyc, so a group may be only a fragment of its pathway.

Subsystems (reactions, genes):
- Reactions with no subsystem: 232, 159
- Transport: 73, 54
- Exchange and demand reactions: 64, 0
- Purine metabolism: 55, 32
- Pyrimidine metabolism: 35, 29
- Fatty acid biosynthesis: 24, 11
- Phenylalanine, tyrosine and tryptophan biosynthesis: 19, 21
- Porphyrin and chlorophyll metabolism: 18, 3
- Arginine and proline metabolism: 16, 12
- Glycine, serine and threonine metabolism: 16, 18
- Cysteine and methionine metabolism: 14, 14
- Nicotinate and nicotinamide metabolism: 14, 14
- Glycolysis / Gluconeogenesis: 13, 17
- Alanine, aspartate and glutamate metabolism: 13, 17
- Pantothenate and CoA biosynthesis: 12, 9
- Lysine biosynthesis: 12, 10
- Ubiquinone and other terpenoid-quinone biosynthesis: 12, 8
- Folate biosynthesis: 11, 5
- Histidine metabolism: 11, 13
- Thiamine metabolism: 11, 6
- Valine, leucine and isoleucine biosynthesis: 11, 9
- Terpenoid backbone biosynthesis: 11, 6
- Riboflavin metabolism: 10, 5
- Fatty Acid Degradation: 10, 10
- Amino sugar and nucleotide sugar metabolism: 10, 8
- One carbon pool by folate: 9, 7
- Citrate cycle (TCA cycle): 8, 9
- Peptidoglycan biosynthesis: 7, 6
- Fatty acid elongation: 7, 5
- Valine, leucine and isoleucine degradation: 6, 6
- Pentose phosphate pathway: 6, 6
- molybdenum cofactor biosynthesis: 6, 5
- Starch and sucrose metabolism: 5, 2
- Glycerolipid metabolism: 5, 6
- Vitamin B6 metabolism: 5, 4
- biotin biosynthesis I: 5, 5
- superpathway of chorismate metabolism: 4, 3
- Galactose metabolism: 4, 4
- Propanoate metabolism: 4, 7
- Phenylalanine metabolism: 3, 5
- Glycerophospholipid metabolism: 3, 2
- D-Alanine metabolism: 3, 3
- Fructose and mannose metabolism: 3, 3
- Nitrogen metabolism: 3, 1
- D-Glutamine and D-glutamate metabolism: 3, 3
- Sulfur metabolism: 3, 1
- ubiquinol-8 biosynthesis (eukaryotic): 3, 0
- glycine biosynthesis II: 3, 0
- L-methionine biosynthesis I: 3, 0
- Benzoate degradation: 2, 2
- Taurine and hypotaurine metabolism: 2, 2
- Streptomycin biosynthesis: 2, 2
- Methane metabolism: 2, 2
- Glyoxylate and dicarboxylate metabolism: 2, 3
- Pentose and glucuronate interconversions: 2, 2
- Butanoate metabolism: 2, 2
- Glutathione metabolism: 2, 2
- ATP biosynthesis: 2, 8
- Pyruvate metabolism: 2, 3
- Carbon fixation in photosynthetic organisms: 2, 2
- long-chain fatty acid activation: 2, 1
- Phosphonate and phosphinate metabolism: 2, 3
- 2-aminoethylphosphonate degradation III: 2, 0
- (aminomethyl)phosphonate degradation: 1, 1
- L-lysine biosynthesis I: 1, 1
- Aminoacyl-tRNA biosynthesis: 1, 1
- rubber biosynthesis: 1, 1
- glycerol degradation V: 1, 1
- enterobacterial common antigen biosynthesis: 1, 1
- aerobic respiration I (cytochrome c): 1, 3
- Carbon fixation pathways in prokaryotes: 1, 1
- beta-Alanine metabolism: 1, 2
- Aminobenzoate degradation: 1, 1
- Lipopolysaccharide biosynthesis: 1, 2
- 9-decynoate biosynthesis: 1, 2
- superpathway of fucose and rhamnose degradation: 1, 1
- thiamine diphosphate biosynthesis I (E. coli): 1, 1
- prenylated FMNH2 biosynthesis: 1, 1
- S-methyl-5'-thioadenosine degradation III: 1, 1
- methylerythritol phosphate pathway I: 1, 1
- Lysine degradation: 1, 0
- Tryptophan metabolism: 1, 0
- L-lysine degradation VII: 1, 0
- poly(ribitol phosphate) wall teichoic acid biosynthesis I (B. subtilis): 1, 0
- Biotin metabolism: 1, 0
- pyridoxal 5'-phosphate biosynthesis II: 1, 0
- mixed acid fermentation: 1, 0
- L-cysteine degradation II: 1, 0

Biomass reaction biomass: 0.00719528 Siroheme + 0.00719528 Calomide + 0.0251172 Phosphatidylglycerol dioctadecanoyl + 0.00719528 Sulfate + 0.00309563 Stearoyllipoteichoic acid (n=24), linked, glucose substituted + 0.0251172 phosphatidylethanolamine dioctadecanoyl + 0.00719528 Putrescine + 0.0251172 Stearoylcardiolipin (B. subtilis) + 0.00719528 Spermidine + 0.00309563 tcam + 0.00719528 Ca2+ + 0.00719528 GSH + 0.00719528 Zn2+ + 0.00309563 Stearoyllipoteichoic acid (n=24), linked, D-alanine substituted + 0.00719528 Cl- + 0.00719528 5-Methyltetrahydrofolate + 0.00719528 Co2+ + 0.0116907 dGTP + 0.00719528 S-Adenosyl-L-methionine + 0.409331 Glycine + 0.176189 L-Phenylalanine + RNA transcription + Protein biosynthesis + 0.161028 L-Proline + 0.00719528 Mn2+ + 0.00719528 Tetrahydrofolate + 0.00719528 FAD + 0.0544956 L-Tryptophan + 0.0151845 TTP + 0.0424026 GTP + 0.00309563 glycerol teichoic acid (n=45), linked, unsubstituted + 0.11104 L-Tyrosine + 0.186842 L-Threonine + 0.00309563 Stearoyllipoteichoic acid (n=24), linked, unsubstituted + 0.267561 L-Alanine + 0.0261242 CTP + 0.261005 L-Glutamine + 41.2914 ATP + 0.00719528 NADP + 0.056954 L-Cysteine + 0.00719528 Fe2+ + 0.00719528 BIOT + 0.193398 L-Arginine + 0.00719528 Heme + 0.34746 L-Leucine + 0.00719528 UDP-N-acetylglucosamine + 0.00719528 CoA + 0.00719528 ACP + 0.00309563 Stearoyllipoteichoic acid (n=24), linked, N-acetyl-D-glucosamine + 0.148326 L-Aspartate + 0.00719528 TPP + 0.00309563 glycerol teichoic acid (n=45), linked, D-ala substituted + 0.00719528 Mg + 0.00309563 Bactoprenyl diphosphate + 0.00719528 NAD + DNA replication + 0.261005 L-Glutamate + 0.00309563 Peptidoglycan polymer (n subunits) + 0.0151845 dATP + 0.00719528 FMN + 0.00719528 K+ + 0.216753 L-Serine + 0.00719528 Menaquinone 8 + 0.307716 L-Valine + 0.148326 L-Asparagine + 41.257 H+ + 0.0819482 L-Histidine + 0.113498 L-Methionine + 0.0116907 dCTP + 0.00719528 Riboflavin + 0.270429 L-Isoleucine + 0.0282247 UTP + 0.00719528 fe3 + 0.323695 L-Lysine + 0.00719528 10-Formyltetrahydrofolate + 0.00309563 glycerol teichoic acid (n=45), linked, glucose substituted + 0.00719528 Ubiquinone-8 + 0.00719528 Cu2+ + 0.00719528 Pyridoxal phosphate + 0.00719528 2-Demethylmenaquinone 8 => 0.00719528 Cobinamide + 0.00719528 Dimethylbenzimidazole + Biomass + 41.2498 Phosphate + 0.00719528 apo-ACP + 41.257 ADP + 0.0123825 Peptidoglycan polymer (n-1 subunits) + 45.354 H2O + 0.184897 PPi